Path2Models BMID000000141702: Valine, leucine and isoleucine biosynthesis
Organism: Neisseria gonorrhoeae (strain ATCC 700825 / FA 1090)
24 reactions and 22 genes.
The model assigns no subsystems; reactions are grouped by the KEGG pathway of their KEGG reaction, so a group may be only a fragment of its pathway. Arrows are two-way because the pipeline did not curate directions.

reaction | equation | compartment | EC | gene rule | PMID
R03898 | H2O + citraconate(2-) <=> D-erythro-3-methylmalate(2-) | intracellular | 4.2.1.35 | NGO0677 or NGO0679 | -
(2R,3S)-3-methylmalate:NAD+ oxidoreductase | NADH(2-) + CO(2) + 2-oxobutanoate <=> D-erythro-3-methylmalate(2-) + NAD(+) | intracellular | 1.1.1.85, 1.1.1.n5 | NGO0674 | -
3-Isopropylmalate:NAD+ oxidoreductase | H(+) + NADH(2-) + (2S)-2-isopropyl-3-oxosuccinate(2-) <=> NAD(+) + (2R,3S)-3-isopropylmalate(2-) | intracellular | 1.1.1.85 | NGO0674 or MetaCyc_GI2G_641_MONOMER | -
3-Isopropylmalate hydro-lyase | (2R,3S)-3-isopropylmalate(2-) <=> 2-isopropylmaleate(2-) + H2O | intracellular | 4.2.1.33 | NGO0677 or NGO0679 or MetaCyc_GI2G_644_MONOMER or MetaCyc_GI2G_646_MONOMER | -
2-Isopropylmalate hydro-lyase | (2S)-2-isopropylmalate(2-) <=> 2-isopropylmaleate(2-) + H2O | intracellular | 4.2.1.33 | NGO0677 or NGO0679 or MetaCyc_GI2G_644_MONOMER or MetaCyc_GI2G_646_MONOMER | -
L-leucine:NAD+ oxidoreductase (deaminating) | H(+) + NADH(2-) + NH4(+) + 4-methyl-2-oxopentanoate <=> L-leucine zwitterion + H2O + NAD(+) | intracellular | 1.4.1.9 | NGO1665 | -
L-Leucine:2-oxoglutarate aminotransferase | 4-methyl-2-oxopentanoate + L-glutamate <=> L-leucine zwitterion + 2-oxoglutarate | intracellular | 2.6.1.42, 2.6.1.6, 2.6.1.67 | NGO1665 or MetaCyc_GI2G_1559_MONOMER | -
L-Valine:2-oxoglutarate aminotransferase | 3-methyl-2-oxobutanoate + L-glutamate <=> L-valine zwitterion + 2-oxoglutarate | intracellular | 2.6.1.42, 2.6.1.6 | NGO1665 or NGO0082 or NGO1047 or MetaCyc_GI2G_1559_MONOMER | -
L-Isoleucine:2-oxoglutarate aminotransferase | 2-oxoglutarate + L-isoleucine zwitterion <=> (S)-3-methyl-2-oxovalerate + L-glutamate | intracellular | 2.6.1.42, 2.6.1.67 | NGO1665 or MetaCyc_GI2G_1559_MONOMER | -
(R)-2,3-Dihydroxy-3-methylpentanoate hydro-lyase | H2O + (S)-3-methyl-2-oxovalerate <=> (2R,3R)-2,3-dihydroxy-3-methylpentanoate | intracellular | 4.2.1.9 | NGO0809 or MetaCyc_GI2G_763_MONOMER | -
(R)-2,3-Dihydroxy-3-methylpentanoate:NADP+ oxidoreductase (isomerizing) | H(+) + (R)-3-hydroxy-3-methyl-2-oxopentanoate + NADPH <=> (2R,3R)-2,3-dihydroxy-3-methylpentanoate + NADP(+) | intracellular | 1.1.1.86 | NGO1233 | -
(R)-2,3-Dihydroxy-3-methylbutanoate:NADP+ oxidoreductase (isomerizing) | H(+) + 3-hydroxy-3-methyl-2-oxobutanoate + NADPH <=> NADP(+) + 2,3-dihydroxy-3-methylbutanoate | intracellular | 1.1.1.86 | NGO1233 | -
2,3-Dihydroxy-3-methylbutanoate hydro-lyase | 2,3-dihydroxy-3-methylbutanoate <=> H2O + 3-methyl-2-oxobutanoate | intracellular | 4.2.1.9 | NGO0809 or MetaCyc_GI2G_763_MONOMER | -
acetyl-CoA:3-methyl-2-oxobutanoate C-acetyltransferase (thioester-hydrolysing, carboxymethyl-forming) | H2O + acetyl-CoA(4-) + 3-methyl-2-oxobutanoate <=> H(+) + CoA + (2S)-2-isopropylmalate(2-) | intracellular | 2.3.3.13, 4.1.3.12 | NGO0848 or MetaCyc_GI2G_795_MONOMER | -
L-Valine:pyruvate aminotransferase | 3-methyl-2-oxobutanoate + L-alanine zwitterion <=> L-valine zwitterion + pyruvate | intracellular | 2.6.1.66 | NGO0082 or NGO1047 or NGO1665 or MetaCyc_GI2G_72_MONOMER | -
pyruvate:2-oxobutanoate acetaldehydetransferase (decarboxylating) | H(+) + 2-oxobutanoate + pyruvate <=> (S)-2-hydroxy-2-ethyl-3-oxobutanoate + CO(2) | intracellular | 2.2.1.6, 4.1.3.18 | NGO1235 or NGO1236 or MetaCyc_GI2G_1146_MONOMER or MetaCyc_GI2G_1147_MONOMER | -
(S)-2-Aceto-2-hydroxybutanoate:NADP+ oxidoreductase (isomerizing) | (S)-2-hydroxy-2-ethyl-3-oxobutanoate <=> (R)-3-hydroxy-3-methyl-2-oxopentanoate | intracellular | 1.1.1.86, 5.4.99.3 | NGO1233 | -
pyruvate:pyruvate acetaldehydetransferase (decarboxylating) | H(+) + 2 pyruvate <=> CO(2) + 2-acetyllactate | intracellular | 2.2.1.6, 4.1.3.18 | NGO1235 or NGO1236 or MetaCyc_GI2G_1146_MONOMER or MetaCyc_GI2G_1147_MONOMER | -
2-Acetolactate methylmutase | 3-hydroxy-3-methyl-2-oxobutanoate <=> 2-acetyllactate | intracellular | 1.1.1.86, 5.4.99.3 | NGO1233 | -
R01652 | H(+) + (2S)-2-isopropyl-3-oxosuccinate(2-) <=> CO(2) + 4-methyl-2-oxopentanoate | intracellular | 1.1.1.85 | NGO0674 | -
L-Valine:NAD+ oxidoreductase(deaminating) | H(+) + NADH(2-) + NH4(+) + 3-methyl-2-oxobutanoate <=> L-valine zwitterion + H2O + NAD(+) | intracellular | 1.4.1.23, 1.4.1.9 | NGO0082 or NGO1047 or NGO1665 | -
L-Isoleucine:NAD+ oxidoreductase(deaminating) | H2O + L-isoleucine zwitterion + NAD(+) <=> H(+) + NADH(2-) + NH4(+) + (S)-3-methyl-2-oxovalerate | intracellular | 1.4.1.9 | NGO1665 | -
L-threonine ammonia-lyase (2-oxobutanoate-forming) | NH4(+) + 2-oxobutanoate <=> L-threonine zwitterion | intracellular | 4.3.1.19 | NGO0444 or MetaCyc_GI2G_423_MONOMER | -
(R)-2-Methylmalate hydro-lyase | H2O + citraconate(2-) <=> D-citramalate(2-) | intracellular | 4.2.1.35 | NGO0677 or NGO0679 | -

Genes: NGO0444, MetaCyc_GI2G_423_MONOMER, NGO1665, NGO0082, NGO1047, MetaCyc_GI2G_1559_MONOMER, NGO0677, NGO0679, NGO0674, NGO1233, MetaCyc_GI2G_644_MONOMER, MetaCyc_GI2G_646_MONOMER, MetaCyc_GI2G_641_MONOMER, NGO0848, MetaCyc_GI2G_795_MONOMER, MetaCyc_GI2G_72_MONOMER, NGO0809, MetaCyc_GI2G_763_MONOMER, NGO1235, NGO1236, MetaCyc_GI2G_1146_MONOMER, MetaCyc_GI2G_1147_MONOMER